L-ornithine biosynthesis II in Ruminococcus sp. 5
Subsystem of Generated by homology with MetaCyc database (JunGeng/Microbiota-D3), a genome-scale metabolic model of Ruminococcus sp. 5. It holds 3 reactions and 3 genes.

- 2-oxoglutarate + L-ornithine <=> L-glutamate + L-glutamate-5-semialdehyde in the system. ornithine aminotransferase;ornithine delta-transaminase;ornithine delta-aminotransferase;ornithine-delta-aminotransferase (EC 2.6.1.13), encoded by WP_008706795.1.
- ATP + L-glutamate => ADP + gamma-L-glutamyl 5-phosphate in the system. glutamate 5-kinase;gamma-glutamyl kinase (EC 2.7.2.11), encoded by WP_008703221.1.
- gamma-L-glutamyl 5-phosphate + NADPH + H+ => L-glutamate-5-semialdehyde + NADP+ + phosphate in the system. glutamate-5-semialdehyde dehydrogenase;gamma-glutamyl phosphate reductase (EC 1.2.1.41), encoded by WP_020993924.1.

Genes: WP_020993924.1, WP_008703221.1, WP_008706795.1